# Starch and sucrose metabolism - Sphingobium sp. WTD-1
KEGG pathway spwt00500
Organism: Sphingobium sp. WTD-1 (Prokaryotes > Bacteria > Alphaproteobacteria > Sphingobium)
The steps and any description are KEGG's general ones. This genome's genes are matched to them by orthology.
Class: Metabolism > Carbohydrate metabolism

## Glycogen biosynthesis, glucose-1P => glycogen/starch (module M00854, complete in this genome)
Step 1: D-Glucose 1-phosphate => UDP-glucose. UTP + D-Glucose 1-phosphate <=> Diphosphate + UDP-glucose (R00289, EC 2.7.7.9). Catalysed by UTP--glucose-1-phosphate uridylyltransferase: N6H05_06685.
Step 2: UDP-glucose => Amylose. UDP-glucose + Amylose <=> UDP + Amylose (R00292, EC 2.4.1.11). Catalysed by glycogen synthase: N6H05_00455.
Step 3: From the substrate of step 1: D-Glucose 1-phosphate => ADP-glucose. ATP + D-Glucose 1-phosphate <=> Diphosphate + ADP-glucose (R00948, EC 2.7.7.27). Catalysed by glucose-1-phosphate adenylyltransferase: glgC (N6H05_20255).
Step 4: ADP-glucose => Amylose. ADP-glucose + Amylose <=> ADP + Amylose (R02421, EC 2.4.1.21). Catalysed by starch synthase: glgA (N6H05_20250).
Step 5: Amylose <=> Starch (R02110, EC 2.4.1.18). Catalysed by 1,4-alpha-glucan branching enzyme: glgB (N6H05_20260).

## Glycogen degradation, glycogen => glucose-6P (module M00855, partly present)
Step 1: Starch => D-Glucose 1-phosphate. Starch + Orthophosphate <=> Amylose + D-Glucose 1-phosphate (R02111, EC 2.4.1.1). Catalysed by glycogen phosphorylase: N6H05_20265; glycogen debranching enzyme: glgX (N6H05_20245).
Step 2: D-Glucose 1-phosphate <=> D-Glucose 6-phosphate (R08639, EC 5.4.2.2). Catalysed by phosphoglucomutase: N6H05_15190.

## Further reactions
- D-Glucose => D-Glucose 6-phosphate. ATP + D-Glucose <=> ADP + D-Glucose 6-phosphate (R00299, EC 2.7.1.2). Catalysed by glucokinase: glk (N6H05_18450).
- D-Glucose 6-phosphate <=> D-Fructose 6-phosphate (R00771, EC 5.3.1.9). Catalysed by glucose-6-phosphate isomerase: pgi (N6H05_16225); transaldolase / glucose-6-phosphate isomerase: N6H05_26440.
- UDP-glucose + D-Glucose 6-phosphate => alpha,alpha'-Trehalose 6-phosphate. UDP-glucose + alpha-D-Glucose 6-phosphate <=> UDP + alpha,alpha'-Trehalose 6-phosphate (R02737, EC 2.4.1.15). Catalysed by trehalose 6-phosphate synthase: otsA (N6H05_14340).
- alpha,alpha'-Trehalose 6-phosphate => alpha,alpha-Trehalose. alpha,alpha'-Trehalose 6-phosphate + H2O <=> alpha,alpha-Trehalose + Orthophosphate (R02778, EC 3.1.3.12). Catalysed by trehalose 6-phosphate phosphatase: otsB (N6H05_14350).
- Cellobiose => D-Glucose. Cellobiose + H2O <=> 2 D-Glucose (R00306, EC 3.2.1.21). Catalysed by beta-glucosidase: N6H05_21105, N6H05_21110, bglX (N6H05_24715); beta-glucosidase: N6H05_04795, N6H05_08855, N6H05_08995.
- Cellodextrin => Cellobiose + D-Glucose. Cellodextrin + (n-2) H2O <=> (n-2) D-Glucose + Cellobiose (R02887, EC 3.2.1.21). Catalysed by beta-glucosidase: N6H05_21105, N6H05_21110, bglX; beta-glucosidase: N6H05_04795, N6H05_08855, N6H05_08995.
- Starch <=> Dextrin + Maltose (R02112, EC 3.2.1.1). Catalysed by alpha-amylase: amyA (N6H05_02930).
- Maltose => D-Glucose. Maltose + H2O <=> 2 D-Glucose (R00028, EC 3.2.1.20). Catalysed by alpha-glucosidase: N6H05_05165, N6H05_08965, N6H05_08970.
- Maltodextrin => Maltose. Maltodextrin + H2O <=> Maltose (R11262, EC 3.2.1.1). Catalysed by alpha-amylase: amyA.
- Sucrose => D-Glucose + D-Fructose. Sucrose + H2O <=> D-Fructose + D-Glucose (R00801, EC 3.2.1.20). Catalysed by alpha-glucosidase: N6H05_05165, N6H05_08965, N6H05_08970.
- D-Fructose => D-Fructose 6-phosphate. ATP + D-Fructose <=> ADP + D-Fructose 6-phosphate (R00760, EC 2.7.1.4). Catalysed by fructokinase: N6H05_04915, N6H05_24810.
- UDP-glucose => Cellulose. UDP-glucose + Cellulose <=> UDP + Cellulose (R02889, EC 2.4.1.12). Catalysed by cellulose synthase (UDP-forming): bcsA (N6H05_16355).
- beta-D-Glucoside => D-Glucose. beta-D-Glucoside + H2O <=> D-Glucose + ROH (R03527, EC 3.2.1.21). Catalysed by beta-glucosidase: N6H05_21105, N6H05_21110, bglX; beta-glucosidase: N6H05_04795, N6H05_08855, N6H05_08995.

## Compounds on the reference map, across all species
UDP-glucose; D-Glucose; D-Fructose 6-phosphate; Sucrose; D-Glucose 6-phosphate; D-Fructose; D-Glucose 1-phosphate; Cellobiose; Maltose; Isomaltose; Starch; Dextran; GDP-glucose; ADP-glucose; CDP-glucose; beta-D-Glucose 1-phosphate; alpha,alpha'-Trehalose 6-phosphate; Amylose; Dextrin; Cellulose; beta-D-Glucoside; 1,3-beta-D-Glucan; Cyclomaltodextrin; alpha,alpha-Trehalose; alpha-D-Glucose 1,6-bisphosphate; Levanbiose; Cellodextrin; Maltodextrin; Sucrose 6'-phosphate; Maltose 6'-phosphate; (2,1-beta-D-Fructosyl)n; 6-Phospho-beta-D-glucosyl-(1,4)-D-glucose; 3-Ketosucrose; Levan; 1-alpha-D-[(1->4)-alpha-D-Glucosyl](n-1)-alpha-D-glucopyranoside; Sucrose 6-phosphate; alpha-Maltose 1-phosphate

## Modules complete in this genome
- Glycogen biosynthesis, glucose-1P => glycogen/starch (M00854)

## Related pathways
- Glycolysis / Gluconeogenesis; Mycolic acid biosynthesis; Amino sugar and nucleotide sugar metabolism
